glucosinolate biosynthesis from tyrosine in an organism or community that the file does not name
Subsystem of filtered-Reactions.tbl (DriesClose/Validation-PaRMMoSaHN), a genome-scale metabolic model of an organism or community that the file does not name. It holds 7 reactions and 3 genes.

1. L-Cysteine hydrogen-sulfide-lyase (deaminating; pyruvate-forming) (rxn00566_c0), EC 4.4.1.1, 4.2.1.15
   H2O + L-Cysteine -> H+ + Pyruvate + NH3 + H2S  (cytosol)
   Genes: MAHDIM_00730 or MAHDIM_04655 or MAHDIM_11165

2. L-Cystine L-Cysteine-lyase (deaminating) (rxn01735_c0), EC 4.4.1.1, 4.2.1.15
   H2O + L-Cystine <-> Pyruvate + NH3 + Thiocysteine  (cytosol)
   Genes: MAHDIM_00730 or MAHDIM_04655 or MAHDIM_11165

3. Cystathionine L-homocysteine-lyase (deaminating) (rxn00950_c0), EC 4.4.1.13, 4.4.1.6, 4.4.1.8
   H2O + Cystathionine -> Pyruvate + NH3 + Homocysteine  (cytosol)
   Genes: MAHDIM_00730 or MAHDIM_04655

4. Selenocystathionine L-homocysteine-lyase (deaminating) (rxn03379_c0), EC 4.4.1.13, 4.4.1.6, 4.4.1.8
   H2O + Selenocystathionine -> Pyruvate + NH3 + Selenohomocysteine  (cytosol)
   Genes: MAHDIM_00730 or MAHDIM_04655

5. S-Alkyl-L-cysteine alkylthiol-lyase (deaminating) (rxn06282_c0), EC 4.4.1.13, 4.4.1.6, 4.4.1.8
   H2O + H+ + S-Alkyl-L-cysteine -> Pyruvate + NH3 + Alkyl thiol  (cytosol)
   Genes: MAHDIM_00730 or MAHDIM_04655

6. RS-CH2-CH(NH3+)COO- thiol-lyase (deaminating) (rxn06404_c0), EC 4.4.1.13, 4.4.1.6, 4.4.1.8
   H2O + H+ + S-Aryl-L-cysteine -> Pyruvate + NH3 + RSH  (cytosol)
   Genes: MAHDIM_00730 or MAHDIM_04655

7. L-cystathionine L-homocysteine-lyase (deaminating; pyruvate-forming) (rxn15166_c0), EC 4.4.1.13, 4.4.1.6, 4.4.1.8
   H2O + (2R)-2-azaniumyl-4-{[(2R)-2-azaniumyl-2-carboxylatoethyl]sulfanyl}butanoate -> Pyruvate + NH3 + Homocysteine  (cytosol)
   Genes: MAHDIM_00730 or MAHDIM_04655